naringenin biosynthesis (engineered) in Bacteroides caecimuris
Subsystem of I48 (AGStecher/OMM12-Resource), a genome-scale metabolic model of Bacteroides caecimuris. It holds 6 reactions and 2 genes.

reaction | equation | compartment | EC | gene rule | PMID
rxn01182_c0: 4-Coumarate:CoA ligase (AMP-forming) | ATP + CoA + 4-Coumarate => H+ + AMP + PPi + 4-Coumaroyl-CoA | cytosol | 6.2.1.12 | QQR15931_1 | -
rxn01427_c0: Caffeate:CoA ligase (AMP-forming) | ATP + CoA + Caffeate => H+ + AMP + PPi + Caffeoyl-CoA | cytosol | 6.2.1.12 | QQR15931_1 | -
rxn01571_c0: Ferulate:CoA ligase (AMP-forming) | ATP + CoA + Ferulate => H+ + AMP + PPi + Feruloyl-CoA | cytosol | 6.2.1.34 | QQR15931_1 or QQR16101_1 | -
rxn01590_c0: Sinapate:CoA ligase (AMP-forming) | ATP + CoA + Sinapate => H+ + AMP + PPi + Sinapoyl-CoA | cytosol | 6.2.1.12 | QQR15931_1 | -
rxn01613_c0: trans-Cinnamate:CoA ligase (AMP-forming) | ATP + CoA + (E)-Cinnamate => H+ + AMP + PPi + Cinnamoyl-CoA | cytosol | 6.2.1.12 | QQR15931_1 | -
rxn04437_c0: 4-coumarate:CoA ligase (AMP-forming) | ATP + CoA + 5-Hydroxyferulate => AMP + PPi + 5-Hydroxyferuloyl-CoA | cytosol | 6.2.1.12 | QQR15931_1 | -